Metabolic pathways - Sulfurospirillum diekertiae ACSTCE (part 4 of 4)
KEGG pathway sult01100
Organism: Sulfurospirillum diekertiae ACSTCE (Prokaryotes > Bacteria > Campylobacterota > Sulfurospirillum)
Projected from a reference pathway through KEGG orthologs, so not all of it need apply to this organism.
Only part of this genome's gene assignments is listed here.

## Further reactions
- Pyruvate <=> Acetate. Pyruvate + Ubiquinone + H2O <=> Acetate + Ubiquinol + CO2 (R03145, EC 1.2.5.1). Catalysed by pyruvate dehydrogenase (quinone): poxB (FA592_00850).
- 3-Sulfinylpyruvate <=> 3-Sulfino-L-alanine. 3-Sulfino-L-alanine + 2-Oxoglutarate <=> 3-Sulfinylpyruvate + L-Glutamate (R02619, EC 2.6.1.1). Catalysed by aspartate aminotransferase: FA592_00620.
- L-Cysteine + [Enzyme]-cysteine <=> [Enzyme]-S-sulfanylcysteine. [Enzyme]-cysteine + L-Cysteine <=> [Enzyme]-S-sulfanylcysteine + L-Alanine (R07460, EC 2.8.1.7). Catalysed by cysteine desulfurase: nifS (FA592_06110).
- Mercaptopyruvate <=> L-Cysteine. L-Cysteine + 2-Oxoglutarate <=> Mercaptopyruvate + Glutamate (R00896, EC 2.6.1.1). Catalysed by aspartate aminotransferase: FA592_00620.
- Phosphoenolpyruvate <=> Pyruvate. Nucleoside triphosphate + Pyruvate <=> NDP + Phosphoenolpyruvate (R02320, EC 2.7.1.40). Catalysed by pyruvate kinase: pyk.
- Oxaloacetate <=> L-Aspartate. L-Aspartate + H2O + Oxygen <=> Oxaloacetate + Ammonia + Hydrogen peroxide (R00357, EC 1.4.3.16). Catalysed by L-aspartate oxidase: nadB.
- D-Glutamate <=> D-Glutamine. D-Glutamine + H2O <=> D-Glutamate + Ammonia (R01579, EC 3.5.1.2). Catalysed by phosphoribosylformylglycinamidine synthase subunit PurQ / glutaminase: purQ.
- (S)-Methylmalonate semialdehyde <=> Methylmalonate. (S)-Methylmalonate semialdehyde + NAD+ + H2O <=> Methylmalonate + NADH + H+ (R03869, EC 1.2.1.3). Catalysed by aldehyde dehydrogenase (NAD+): FA592_08015.
- (9Z,12Z,15Z)-Octadecatrienoic acid <=> Phosphatidylcholine. Phosphatidylcholine + H2O <=> 1-Acyl-sn-glycero-3-phosphocholine + (9Z,12Z,15Z)-Octadecatrienoic acid (R07859, EC 3.1.1.4). Catalysed by phospholipase A1/A2: FA592_07000.
- (9Z,12Z,15Z)-Octadecatrienoic acid <=> Phosphatidylcholine. Phosphatidylcholine + H2O <=> 2-Acyl-sn-glycero-3-phosphocholine + (9Z,12Z,15Z)-Octadecatrienoic acid (R07860, EC 3.1.1.32). Catalysed by phospholipase A1/A2: FA592_07000.
- Itaconate <=> Itaconyl-CoA. ATP + Itaconate + CoA <=> ADP + Orthophosphate + Itaconyl-CoA (R02404, EC 6.2.1.5). Catalysed by succinyl-CoA synthetase alpha subunit: sucD; succinyl-CoA synthetase beta subunit: sucC.
- GTP <=> Guanosine 3'-diphosphate 5'-triphosphate. ATP + GTP <=> AMP + Guanosine 3'-diphosphate 5'-triphosphate (R00429, EC 2.7.6.5). Catalysed by GTP diphosphokinase / guanosine-3',5'-bis(diphosphate) 3'-diphosphatase: FA592_10940; GTP pyrophosphokinase: FA592_06425.
- Guanosine 3'-diphosphate 5'-triphosphate <=> Guanosine 3',5'-bis(diphosphate). Guanosine 3'-diphosphate 5'-triphosphate + H2O <=> Guanosine 3',5'-bis(diphosphate) + Orthophosphate (R03409, EC 3.6.1.11, 3.6.1.40). Catalysed by exopolyphosphatase / guanosine-5'-triphosphate,3'-diphosphate pyrophosphatase: FA592_00590, FA592_08440.
- Guanosine 3',5'-bis(diphosphate) <=> GDP. Guanosine 3',5'-bis(diphosphate) + H2O <=> GDP + Diphosphate (R00336, EC 3.1.7.2). Catalysed by GTP diphosphokinase / guanosine-3',5'-bis(diphosphate) 3'-diphosphatase: FA592_10940.
- GDP <=> GTP. GTP + Pyruvate <=> GDP + Phosphoenolpyruvate (R00430, EC 2.7.1.40). Catalysed by pyruvate kinase: pyk.
- GTP <=> 3',5'-Cyclic GMP. GTP <=> 3',5'-Cyclic GMP + Diphosphate (R00434, EC 4.6.1.1). Catalysed by adenylate cyclase: FA592_07115.
- Guanine <=> GMP. GMP + Diphosphate <=> Guanine + 5-Phospho-alpha-D-ribose 1-diphosphate (R01229, EC 2.4.2.22). Catalysed by xanthine phosphoribosyltransferase: FA592_03170.
- Xanthine <=> Xanthosine 5'-phosphate. Xanthosine 5'-phosphate + Diphosphate <=> Xanthine + 5-Phospho-alpha-D-ribose 1-diphosphate (R02142, EC 2.4.2.22). Catalysed by xanthine phosphoribosyltransferase: FA592_03170.
- Xanthosine 5'-phosphate <=> Xanthosine. Xanthosine 5'-phosphate + H2O <=> Xanthosine + Orthophosphate (R02719, EC 3.1.3.5). Catalysed by 5'/3'-nucleotidase: surE.
- Xanthosine <=> Xanthine. Xanthosine + Orthophosphate <=> Xanthine + alpha-D-Ribose 1-phosphate (R02297, EC 2.4.2.1). Catalysed by purine/pyrimidine-nucleoside phosphorylase: FA592_01925.
- dGTP <=> dGMP. dGTP + H2O <=> dGMP + Diphosphate (R01855, EC 3.6.1.-). Catalysed by XTP/dITP diphosphohydrolase: rdgB (FA592_06045).
- Deoxyguanosine <=> dGMP. dGMP + H2O <=> Deoxyguanosine + Orthophosphate (R01968, EC 3.1.3.5). Catalysed by 5'/3'-nucleotidase: surE.
- GTP <=> dGTP. GTP + Formate <=> dGTP + CO2 + H2O (R11633, EC 1.1.98.6). Catalysed by ribonucleoside-triphosphate reductase (formate): FA592_07495.
- Tetrahydrofolate <=> 10-Formyltetrahydrofolate. 10-Formyltetrahydrofolate + H2O <=> Formate + Tetrahydrofolate (R00944, EC 3.5.1.10). Catalysed by formyltetrahydrofolate deformylase: purU (FA592_01950).
- Tetrahydrofolate <=> 5,10-Methenyltetrahydrofolate. 5'-Phosphoribosylglycinamide + 5,10-Methenyltetrahydrofolate + H2O <=> 5'-Phosphoribosyl-N-formylglycinamide + Tetrahydrofolate (R04326, EC 2.1.2.2). Catalysed by phosphoribosylglycinamide formyltransferase 1: purN.
- L-Methionine <=> Methanethiol. O-Acetyl-L-homoserine + Methanethiol <=> L-Methionine + Acetate (R00651, EC 2.5.1.49). Catalysed by O-acetylhomoserine (thiol)-lyase: FA592_00975, FA592_06625.
- Adenylyl sulfate <=> P1,P4-Bis(5'-adenosyl)tetraphosphate. Adenylyl sulfate + ATP <=> Sulfate + P1,P4-Bis(5'-adenosyl)tetraphosphate (R01618, EC 2.7.7.53). Catalysed by ATP adenylyltransferase: FA592_00530.
- Adenosine <=> Adenine. Adenosine + Orthophosphate <=> Adenine + alpha-D-Ribose 1-phosphate (R01561, EC 2.4.2.1). Catalysed by purine-nucleoside/S-methyl-5'-thioadenosine phosphorylase / adenosine deaminase: pgeF; purine/pyrimidine-nucleoside phosphorylase: FA592_01925.
- AMP <=> Adenine. AMP + Diphosphate <=> Adenine + 5-Phospho-alpha-D-ribose 1-diphosphate (R00190, EC 2.4.2.7). Catalysed by adenine phosphoribosyltransferase: FA592_11850.
- P1,P4-Bis(5'-adenosyl)tetraphosphate <=> ADP. ADP + ATP <=> Orthophosphate + P1,P4-Bis(5'-adenosyl)tetraphosphate (R00126, EC 2.7.7.53). Catalysed by ATP adenylyltransferase: FA592_00530.
- ATP <=> 3',5'-Cyclic AMP. ATP <=> 3',5'-Cyclic AMP + Diphosphate (R00089, EC 4.6.1.1). Catalysed by adenylate cyclase: FA592_07115.
- 3',5'-Cyclic AMP <=> AMP. 3',5'-Cyclic AMP + H2O <=> AMP (R00191, EC 3.1.4.53). Catalysed by 3',5'-cyclic-AMP phosphodiesterase: FA592_01605.
- dATP <=> dADP. dATP + Pyruvate <=> dADP + Phosphoenolpyruvate (R01138, EC 2.7.1.40). Catalysed by pyruvate kinase: pyk.
- dADP <=> dAMP. ATP + dAMP <=> ADP + dADP (R01547, EC 2.7.4.3). Catalysed by adenylate kinase: FA592_10965.
- dAMP <=> Deoxyadenosine. dAMP + H2O <=> Deoxyadenosine + Orthophosphate (R02088, EC 3.1.3.5). Catalysed by 5'/3'-nucleotidase: surE.
- Deoxyadenosine <=> Deoxyinosine. Deoxyadenosine + H2O <=> Deoxyinosine + Ammonia (R02556, EC 3.5.4.4). Catalysed by adenosine deaminase: FA592_06480.
- ATP <=> dATP. ATP + Formate <=> dATP + CO2 + H2O (R11634, EC 1.1.98.6). Catalysed by ribonucleoside-triphosphate reductase (formate): FA592_07495.
- 1-(5'-Phosphoribosyl)-5-amino-4-imidazolecarboxamide <=> 5-Amino-4-imidazolecarboxyamide. 1-(5'-Phosphoribosyl)-5-amino-4-imidazolecarboxamide + Diphosphate <=> 5-Amino-4-imidazolecarboxyamide + 5-Phospho-alpha-D-ribose 1-diphosphate (R04378, EC 2.4.2.7). Catalysed by adenine phosphoribosyltransferase: FA592_11850.
- Hypoxanthine <=> Adenine. Adenine + H2O <=> Hypoxanthine + Ammonia (R01244, EC 3.5.4.2). Catalysed by adenine deaminase: FA592_08745.
- D-Fructose 1-phosphate <=> Glycerone phosphate. D-Fructose 1-phosphate <=> Glycerone phosphate + D-Glyceraldehyde (R02568, EC 4.1.2.13). Catalysed by fructose-bisphosphate aldolase, class II: fbaA.
- CTP <=> CMP. CTP + H2O <=> CMP + Diphosphate (R00515, EC 3.6.1.-). Catalysed by nucleoside triphosphate pyrophosphatase: maf (FA592_02765).
- CMP <=> Cytidine. CMP + H2O <=> Cytidine + Orthophosphate (R00511, EC 3.1.3.5). Catalysed by 5'/3'-nucleotidase: surE.
- Cytidine <=> Cytosine. Cytidine + Orthophosphate <=> Cytosine + alpha-D-Ribose 1-phosphate (R02296, EC 2.4.2.2). Catalysed by purine/pyrimidine-nucleoside phosphorylase: FA592_01925.
- dCTP <=> dUTP. dCTP + H2O <=> dUTP + Ammonia (R02325, EC 3.5.4.13). Catalysed by dCTP deaminase: FA592_06720.
- dUTP <=> UTP. UTP + Formate <=> dUTP + CO2 + H2O (R11635, EC 1.1.98.6). Catalysed by ribonucleoside-triphosphate reductase (formate): FA592_07495.
- CTP <=> dCTP. CTP + Formate <=> dCTP + CO2 + H2O (R11636, EC 1.1.98.6). Catalysed by ribonucleoside-triphosphate reductase (formate): FA592_07495.
- L-Serine <=> Dehydroalanine. L-Serine <=> Dehydroalanine + H2O (R00590, EC 4.3.1.17). Catalysed by L-serine dehydratase: FA592_12025.
- L-Serine <=> 5,10-Methylenetetrahydromethanopterin. L-Serine + 5,6,7,8-Tetrahydromethanopterin <=> 5,10-Methylenetetrahydromethanopterin + Glycine + H2O (R09099, EC 2.1.2.1). Catalysed by glycine hydroxymethyltransferase: FA592_10510, FA592_11710.
- Chitobiose <=> N-Acetyl-D-glucosamine. Chitobiose + H2O <=> 2 N-Acetyl-D-glucosamine (R00022, EC 3.2.1.52). Catalysed by beta-N-acetylhexosaminidase: FA592_06475.
- Hydroxyproline <=> L-1-Pyrroline-3-hydroxy-5-carboxylate. Hydroxyproline + NAD+ <=> L-1-Pyrroline-3-hydroxy-5-carboxylate + NADH + H+ (R03291, EC 1.5.1.2). Catalysed by pyrroline-5-carboxylate reductase: proC.
- Hydroxyproline <=> L-1-Pyrroline-3-hydroxy-5-carboxylate. Hydroxyproline + NADP+ <=> L-1-Pyrroline-3-hydroxy-5-carboxylate + NADPH + H+ (R03293, EC 1.5.1.2). Catalysed by pyrroline-5-carboxylate reductase: proC.
- alpha-D-Ribose 1-phosphate <=> D-Ribose 5-phosphate (R01057, EC 5.4.2.2). Catalysed by phosphomannomutase / phosphoglucomutase: FA592_03840.
- UMP <=> UTP. UTP + H2O <=> UMP + Diphosphate (R00662, EC 3.6.1.-). Catalysed by nucleoside triphosphate pyrophosphatase: maf.
- UMP <=> Uridine. UMP + H2O <=> Uridine + Orthophosphate (R00963, EC 3.1.3.5). Catalysed by 5'/3'-nucleotidase: surE.
- UMP <=> Uracil. UMP + Diphosphate <=> Uracil + 5-Phospho-alpha-D-ribose 1-diphosphate (R00966, EC 2.4.2.9). Catalysed by uracil phosphoribosyltransferase: upp (FA592_06690).
- Thiamin diphosphate <=> Thiamin triphosphate. Thiamin diphosphate + ADP <=> Thiamin triphosphate + AMP (R11319, EC 2.7.4.3). Catalysed by adenylate kinase: FA592_10965.
- 2-Polyprenyl-6-methoxy-1,4-benzoquinone <=> 2-Polyprenyl-3-methyl-6-methoxy-1,4-benzoquinone. 2-Polyprenyl-6-methoxy-1,4-benzoquinone + S-Adenosyl-L-methionine <=> 2-Polyprenyl-3-methyl-6-methoxy-1,4-benzoquinone + S-Adenosyl-L-homocysteine (R08774). Catalysed by demethylmenaquinone methyltransferase / 2-methoxy-6-polyprenyl-1,4-benzoquinol methylase: ubiE.
- Links Ubiquinol and Ubiquinone. 2 Ubiquinol + Oxygen + 4 H+ <=> 2 Ubiquinone + 2 H2O + 4 H+ (R11325, EC 7.1.1.7). Catalysed by cytochrome bd ubiquinol oxidase subunit I: FA592_11350; cytochrome bd ubiquinol oxidase subunit II: FA592_11355.
- L-Homocysteine <=> L-Methionine. S-Methyl-L-methionine + L-Homocysteine <=> 2 L-Methionine (R11063, EC 2.1.1.10). Catalysed by homocysteine S-methyltransferase: FA592_12425.
- Undecaprenyl-diphospho-N-acetylmuramoyl-L-alanyl-D-glutamyl-meso-2,6-diaminopimeloyl-D-alanyl-D-alanine <=> Undecaprenyl-diphospho-N-acetylmuramoyl-(N-acetylglucosamine)-L-alanyl-D-glutamyl-meso-2,6-diaminopimeloyl-D-alanyl-D-alanine. Undecaprenyl-diphospho-N-acetylmuramoyl-L-alanyl-D-glutamyl-meso-2,6-diaminopimeloyl-D-alanyl-D-alanine + UDP-N-acetyl-alpha-D-glucosamine <=> Undecaprenyl-diphospho-N-acetylmuramoyl-(N-acetylglucosamine)-L-alanyl-D-glutamyl-meso-2,6-diaminopimeloyl-D-alanyl-D-alanine + UDP (R05032, EC 2.4.1.227). Catalysed by UDP-N-acetylglucosamine--N-acetylmuramyl-(pentapeptide) pyrophosphoryl-undecaprenol N-acetylglucosamine transferase: murG (FA592_02845).
- D-Glucuronolactone <=> D-Glucarate. D-Glucuronolactone + NAD+ + 2 H2O <=> D-Glucarate + NADH + H+ (R02957, EC 1.2.1.3). Catalysed by aldehyde dehydrogenase (NAD+): FA592_08015.
- Indole-3-acetaldehyde <=> Indole-3-acetate. Indole-3-acetaldehyde + NAD+ + H2O <=> Indole-3-acetate + NADH + H+ (R02678, EC 1.2.1.3). Catalysed by aldehyde dehydrogenase (NAD+): FA592_08015.
- Formylanthranilate <=> Anthranilate. Formylanthranilate + H2O <=> Formate + Anthranilate (R00988, EC 3.5.1.9). Catalysed by arylformamidase: FA592_10800.
- Nicotinate D-ribonucleotide <=> Deamino-NAD+. Deamino-NAD+ + H2O <=> AMP + Nicotinate D-ribonucleotide (R03004, EC 3.6.1.22). Catalysed by NAD+ diphosphatase: nudC (FA592_02045).
- Nicotinate D-ribonucleotide <=> Nicotinate D-ribonucleoside. Nicotinate D-ribonucleotide + H2O <=> Nicotinate D-ribonucleoside + Orthophosphate (R03346, EC 3.1.3.5). Catalysed by 5'/3'-nucleotidase: surE.
- dGDP <=> dGTP. dGTP + Pyruvate <=> dGDP + Phosphoenolpyruvate (R01858, EC 2.7.1.40). Catalysed by pyruvate kinase: pyk.
- dGDP <=> dGMP. ATP + dGMP <=> ADP + dGDP (R02090, EC 2.7.4.8). Catalysed by guanylate kinase: gmk.
- Formate <=> CO2. Formate + NAD+ <=> H+ + CO2 + NADH (R00519, EC 1.17.1.9). Catalysed by formate dehydrogenase major subunit: FA592_05560, FA592_05715, FA592_07410; formate dehydrogenase iron-sulfur subunit: FA592_05555, FA592_05710; formate dehydrogenase subunit gamma: FA592_05550.
- Indole <=> L-Tryptophan. L-Serine + Indole <=> L-Tryptophan + H2O (R00674, EC 4.2.1.20). Catalysed by tryptophan synthase alpha chain: FA592_09600; tryptophan synthase beta chain: trpB.
- O-Phospho-L-serine <=> L-Cysteine. O-Phospho-L-serine + Hydrogen sulfide <=> L-Cysteine + Orthophosphate (R07274, EC 2.5.1.47). Catalysed by cysteine synthase: cysK.
- Thymine <=> Thymidine. Thymidine + Orthophosphate <=> Thymine + 2-Deoxy-D-ribose 1-phosphate (R01570, EC 2.4.2.2). Catalysed by purine/pyrimidine-nucleoside phosphorylase: FA592_01925.
- dTTP <=> dTMP. dTTP + H2O <=> dTMP + Diphosphate (R11323, EC 3.6.1.-). Catalysed by nucleoside triphosphate pyrophosphatase: maf.
- Thymidine <=> dTMP. dTMP + H2O <=> Thymidine + Orthophosphate (R01569, EC 3.1.3.5). Catalysed by 5'/3'-nucleotidase: surE.
- 7,8-Diaminononanoate <=> 8-Amino-7-(carboxyamino)nonanoate. 7,8-Diaminononanoate + CO2 <=> 8-Amino-7-(carboxyamino)nonanoate (R12933, EC 6.3.3.3). Catalysed by dethiobiotin synthetase: bioD.
- Urea <=> Urea-1-carboxylate. ATP + Urea + HCO3- <=> ADP + Orthophosphate + Urea-1-carboxylate (R00774, EC 6.3.4.6). Catalysed by urea/guanidine carboxylase: uca (FA592_05960).
- Urea-1-carboxylate <=> CO2. Urea-1-carboxylate + H2O <=> 2 CO2 + 2 Ammonia (R00005, EC 3.5.1.54). Catalysed by allophanate hydrolase: atzF (FA592_05950).
- Urea <=> HCO3-. Urea + 2 H2O <=> HCO3- + 2 Ammonia (R13420, EC 3.5.1.5). Catalysed by urease subunit alpha: ureC (FA592_05290); urease subunit gamma/beta: FA592_05295.
- Reduced FMN <=> Prenylated FMNH2. Dimethylallyl phosphate + Reduced FMN <=> Prenylated FMNH2 + Orthophosphate (R11225, EC 2.5.1.129). Catalysed by flavin prenyltransferase: FA592_00680.
- Propanoate <=> Propanoyl-CoA. ATP + Propanoate + CoA <=> AMP + Diphosphate + Propanoyl-CoA (R00925, EC 6.2.1.1). Catalysed by acetyl-CoA synthetase: acs.
- Propanoate <=> Propanoyl phosphate. ATP + Propanoate <=> ADP + Propanoyl phosphate (R01353, EC 2.7.2.1). Catalysed by acetate kinase: FA592_13610.
- Agmatine <=> N-Carbamoylputrescine. Agmatine + H2O <=> N-Carbamoylputrescine + Ammonia (R01416, EC 3.5.3.12). Catalysed by agmatine deiminase: FA592_02310.
- 4-Aminobutyraldehyde <=> 4-Aminobutanoate. 4-Aminobutyraldehyde + NADP+ + H2O <=> 4-Aminobutanoate + NADPH + H+ (R01986, EC 1.2.1.3). Catalysed by aldehyde dehydrogenase (NAD+): FA592_08015.
- 4-Aminobutyraldehyde <=> 4-Aminobutanoate. 4-Aminobutyraldehyde + NAD+ + H2O <=> 4-Aminobutanoate + NADH + H+ (R02549, EC 1.2.1.3). Catalysed by aldehyde dehydrogenase (NAD+): FA592_08015.
- N1-[(S)-3-amino-3-carboxypropyl]agmatine <=> N1-(3-Aminopropyl)agmatine. N1-[(S)-3-amino-3-carboxypropyl]agmatine <=> N1-(3-Aminopropyl)agmatine + CO2 (R13284, EC 4.1.1.127). Catalysed by carboxyaminopropylagmatine decarboxylase: nspC (FA592_06020).
- 5-Hydroxy-N-formylkynurenine <=> 5-Hydroxykynurenine. 5-Hydroxy-N-formylkynurenine + H2O <=> 5-Hydroxykynurenine + Formate (R04911, EC 3.5.1.9). Catalysed by arylformamidase: FA592_10800.
- sn-Glycerol 3-phosphate <=> 1-Acyl-sn-glycerol 3-phosphate. Acyl phosphate + sn-Glycerol 3-phosphate <=> 1-Acyl-sn-glycerol 3-phosphate + Orthophosphate (R12241, EC 2.3.1.275). Catalysed by acyl phosphate:glycerol-3-phosphate acyltransferase: plsY (FA592_08465).
- 1-Organyl-2-lyso-sn-glycero-3-phosphocholine <=> 1-Radyl-2-acyl-sn-glycero-3-phosphocholine. 1-Radyl-2-acyl-sn-glycero-3-phosphocholine + H2O <=> 1-Organyl-2-lyso-sn-glycero-3-phosphocholine + Carboxylate (R07387, EC 3.1.1.4). Catalysed by phospholipase A1/A2: FA592_07000.
- 1,2-Diacyl-sn-glycerol <=> Phosphatidate. ATP + 1,2-Diacyl-sn-glycerol <=> ADP + Phosphatidate (R02240, EC 2.7.1.107). Catalysed by diacylglycerol kinase (ATP): FA592_07725.
- 1-Aminocyclopropane-1-carboxylate <=> 2-Oxobutanoate. 1-Aminocyclopropane-1-carboxylate + H2O <=> 2-Oxobutanoate + Ammonia (R00997, EC 3.5.99.7). Catalysed by 1-aminocyclopropane-1-carboxylate deaminase: FA592_01015.
- CDP-diacylglycerol <=> Phosphatidylglycerophosphate. CDP-diacylglycerol + sn-Glycerol 3-phosphate <=> CMP + Phosphatidylglycerophosphate (R01801, EC 2.7.8.5). Catalysed by CDP-diacylglycerol---glycerol-3-phosphate 3-phosphatidyltransferase: pgsA (FA592_13530).
- D-Glucose 6-phosphate <=> D-Fructose 6-phosphate (R00771, EC 5.3.1.9). Catalysed by glucose-6-phosphate isomerase: FA592_13230.
- Cys-Gly <=> Glycine + L-Cysteine. Cys-Gly + H2O <=> L-Cysteine + Glycine (R00899, EC 3.4.11.1, 3.4.13.-). Catalysed by leucyl aminopeptidase: FA592_11835; dipeptidase D: FA592_01040.
- R-S-Cysteinylglycine <=> S-Substituted L-cysteine. R-S-Cysteinylglycine + H2O <=> S-Substituted L-cysteine + Glycine (R04951, EC 3.4.11.1, 3.4.13.-). Catalysed by leucyl aminopeptidase: FA592_11835; dipeptidase D: FA592_01040.
- Glutathione disulfide <=> Glutathione. Hydrogen peroxide + 2 Glutathione <=> Glutathione disulfide + 2 H2O (R00274, EC 1.11.1.9). Catalysed by glutathione peroxidase: FA592_08775.
- Tetrathionate <=> Thiosulfate. Tetrathionate + 2 e- <=> 2 Thiosulfate (R10150). Catalysed by tetrathionate reductase subunit A: ttrA (FA592_04175); tetrathionate reductase subunit B: FA592_04185; tetrathionate reductase subunit C: nrfD (FA592_04180).
- (R,R)-Tartaric acid <=> Oxaloacetate. (R,R)-Tartaric acid <=> Oxaloacetate + H2O (R00339, EC 4.2.1.32). Catalysed by L(+)-tartrate dehydratase alpha subunit: ttdA (FA592_07260); L(+)-tartrate dehydratase beta subunit: ttdB (FA592_07265).
- L-Asparagine <=> L-Aspartate. L-Asparagine + H2O <=> L-Aspartate + Ammonia (R00485, EC 3.5.1.1). Catalysed by L-asparaginase: FA592_09805.
- ITP <=> IMP. ITP + H2O <=> IMP + Diphosphate (R00720, EC 3.6.1.66). Catalysed by XTP/dITP diphosphohydrolase: rdgB.
- ITP <=> IDP. ATP + IDP <=> ADP + ITP (R00722, EC 2.7.4.6). Catalysed by nucleoside-diphosphate kinase: ndk.
- O-Acetyl-L-homoserine <=> L-Homocysteine. O-Acetyl-L-homoserine + Hydrogen sulfide <=> L-Homocysteine + Acetate (R01287, EC 2.5.1.49). Catalysed by O-acetylhomoserine (thiol)-lyase: FA592_00975, FA592_06625.
- Acyl-[acyl-carrier protein] <=> trans-2,3-Dehydroacyl-[acyl-carrier protein]. Acyl-[acyl-carrier protein] + NADP+ <=> trans-2,3-Dehydroacyl-[acyl-carrier protein] + NADPH + H+ (R01404, EC 1.3.1.10). Catalysed by enoyl-[acyl-carrier protein] reductase I: fabI.
- Deoxycytidine <=> dCMP. dCMP + H2O <=> Deoxycytidine + Orthophosphate (R01664, EC 3.1.3.5). Catalysed by 5'/3'-nucleotidase: surE.
- (R)-S-Lactoylglutathione <=> (R)-Lactate. (R)-S-Lactoylglutathione + H2O <=> Glutathione + (R)-Lactate (R01736, EC 3.1.2.6). Catalysed by hydroxyacylglutathione hydrolase: FA592_01060, FA592_07080.
- O-Acetyl-L-homoserine <=> L-Homoserine. Acetyl-CoA + L-Homoserine <=> CoA + O-Acetyl-L-homoserine (R01776, EC 2.3.1.31). Catalysed by homoserine O-acetyltransferase/O-succinyltransferase: FA592_10015.
- O-Acetyl-L-homoserine <=> L-Homocysteine. O-Acetyl-L-homoserine + Thiosulfate + Thioredoxin + H+ <=> L-Homocysteine + Sulfite + Thioredoxin disulfide + Acetate (R02026). Catalysed by O-acetylhomoserine (thiol)-lyase: FA592_00975, FA592_06625.
- Imidazole-4-acetaldehyde <=> Imidazole-4-acetate. Imidazole-4-acetaldehyde + NAD+ + H2O <=> Imidazole-4-acetate + NADH + H+ (R04065, EC 1.2.1.3). Catalysed by aldehyde dehydrogenase (NAD+): FA592_08015.
- Arachidonate <=> Phosphatidylcholine. Phosphatidylcholine + H2O <=> 1-Acyl-sn-glycero-3-phosphocholine + Arachidonate (R01317, EC 3.1.1.4). Catalysed by phospholipase A1/A2: FA592_07000.
- Nicotinamide-beta-riboside <=> Nicotinamide D-ribonucleotide. Nicotinamide D-ribonucleotide + H2O <=> Nicotinamide-beta-riboside + Orthophosphate (R02323, EC 3.1.3.5). Catalysed by 5'/3'-nucleotidase: surE.
- Nicotinamide D-ribonucleotide <=> NAD+. NAD+ + H2O <=> AMP + Nicotinamide D-ribonucleotide (R00103, EC 3.6.1.22). Catalysed by NAD+ diphosphatase: nudC.
- Deoxyuridine <=> dUMP. dUMP + H2O <=> Deoxyuridine + Orthophosphate (R02102, EC 3.1.3.5). Catalysed by 5'/3'-nucleotidase: surE.
- beta-D-Fructose 6-phosphate <=> alpha-D-Glucose 6-phosphate. alpha-D-Glucose 6-phosphate <=> beta-D-Fructose 6-phosphate (R02740, EC 5.3.1.9). Catalysed by glucose-6-phosphate isomerase: FA592_13230.
- 3-Oxoacyl-[acyl-carrier protein] <=> (3R)-3-Hydroxyacyl-[acyl-carrier protein]. (3R)-3-Hydroxyacyl-[acyl-carrier protein] + NADP+ <=> 3-Oxoacyl-[acyl-carrier protein] + NADPH + H+ (R02767, EC 1.1.1.100). Catalysed by 3-oxoacyl-[acyl-carrier protein] reductase: fabG.
- MurAc(oyl-L-Ala-D-gamma-Glu-L-Lys-D-Ala-D-Ala)-diphospho-undecaprenol <=> Undecaprenyl-diphospho-N-acetylmuramoyl-(N-acetylglucosamine)-L-alanyl-gamma-D-glutamyl-L-lysyl-D-alanyl-D-alanine. MurAc(oyl-L-Ala-D-gamma-Glu-L-Lys-D-Ala-D-Ala)-diphospho-undecaprenol + UDP-N-acetyl-alpha-D-glucosamine <=> Undecaprenyl-diphospho-N-acetylmuramoyl-(N-acetylglucosamine)-L-alanyl-gamma-D-glutamyl-L-lysyl-D-alanyl-D-alanine + UDP (R05662, EC 2.4.1.227). Catalysed by UDP-N-acetylglucosamine--N-acetylmuramyl-(pentapeptide) pyrophosphoryl-undecaprenol N-acetylglucosamine transferase: murG.
- XTP <=> Xanthosine 5'-phosphate. XTP + H2O <=> Xanthosine 5'-phosphate + Diphosphate (R02720, EC 3.6.1.66). Catalysed by XTP/dITP diphosphohydrolase: rdgB.
- 3-Mercaptolactate <=> Mercaptopyruvate. 3-Mercaptolactate + NAD+ <=> Mercaptopyruvate + NADH + H+ (R03104, EC 1.1.1.27). Catalysed by L-lactate dehydrogenase: FA592_09040.
- 4-Trimethylammoniobutanal <=> 4-Trimethylammoniobutanoate. 4-Trimethylammoniobutanal + NAD+ + H2O <=> 4-Trimethylammoniobutanoate + NADH + H+ (R03283, EC 1.2.1.3). Catalysed by aldehyde dehydrogenase (NAD+): FA592_08015.
- 2',3'-Cyclic AMP <=> 3'-AMP. 2',3'-Cyclic AMP + H2O <=> 3'-AMP (R03537, EC 3.1.4.16). Catalysed by 2',3'-cyclic-nucleotide 2'-phosphodiesterase: FA592_02485.
- 3'-AMP <=> Adenosine. 3'-AMP + H2O <=> Adenosine + Orthophosphate (R01562, EC 3.1.3.6). Catalysed by 5'/3'-nucleotidase: surE.
- 2',3'-Cyclic UMP <=> 3'-UMP. 2',3'-Cyclic UMP + H2O <=> 3'-UMP (R03538, EC 3.1.4.16). Catalysed by 2',3'-cyclic-nucleotide 2'-phosphodiesterase: FA592_02485.
- 3'-UMP <=> Uridine. 3'-UMP + H2O <=> Uridine + Orthophosphate (R01877, EC 3.1.3.6). Catalysed by 5'/3'-nucleotidase: surE.
- Carbamate <=> Carbamoyl phosphate. ATP + Carbamate <=> ADP + Carbamoyl phosphate (R01395, EC 6.3.5.5). Catalysed by carbamoyl-phosphate synthase large subunit: carB; carbamoyl-phosphate synthase small subunit: carA.
- D-Allose 6-phosphate <=> D-Allulose 6-phosphate (R09030, EC 5.3.1.6). Catalysed by ribose 5-phosphate isomerase B: rpiB.
- Hydrogen selenide <=> Selenophosphoric acid. ATP + Hydrogen selenide + H2O <=> AMP + Selenophosphoric acid + Orthophosphate (R03595, EC 2.7.9.3). Catalysed by selenide, water dikinase: selD (FA592_05470).
- Linoleate <=> Phosphatidylcholine. Phosphatidylcholine + H2O <=> 1-Acyl-sn-glycero-3-phosphocholine + Linoleate (R07064, EC 3.1.1.4). Catalysed by phospholipase A1/A2: FA592_07000.
- Glutaminyl-tRNA <=> L-Glutamine. ATP + L-Glutamine + tRNA(Gln) <=> AMP + Diphosphate + Glutaminyl-tRNA (R03652, EC 6.1.1.18). Catalysed by glutaminyl-tRNA synthetase: FA592_11110.
- Glutaminyl-tRNA <=> L-Glutamyl-tRNA(Gln). Glutaminyl-tRNA + L-Glutamate + Orthophosphate + ADP <=> L-Glutamyl-tRNA(Gln) + L-Glutamine + ATP + H2O (R03905, EC 6.3.5.7). Catalysed by aspartyl-tRNA(Asn)/glutamyl-tRNA(Gln) amidotransferase subunit A: gatA (FA592_10005); aspartyl-tRNA(Asn)/glutamyl-tRNA(Gln) amidotransferase subunit B: gatB (FA592_13145); aspartyl-tRNA(Asn)/glutamyl-tRNA(Gln) amidotransferase subunit C: gatC (FA592_10540).
- 2',3'-Cyclic CMP <=> 3'-CMP. 2',3'-Cyclic CMP + H2O <=> 3'-CMP (R03929, EC 3.1.4.16). Catalysed by 2',3'-cyclic-nucleotide 2'-phosphodiesterase: FA592_02485.
- 3'-CMP <=> Cytidine. 3'-CMP + H2O <=> Cytidine + Orthophosphate (R02370, EC 3.1.3.6). Catalysed by 5'/3'-nucleotidase: surE.
- 5-Hydroxyindoleacetaldehyde <=> 5-Hydroxyindoleacetate. 5-Hydroxyindoleacetaldehyde + NAD+ + H2O <=> 5-Hydroxyindoleacetate + H+ + NADH (R04903, EC 1.2.1.3). Catalysed by aldehyde dehydrogenase (NAD+): FA592_08015.
- L-Selenocystathionine <=> Selenohomocysteine. L-Selenocystathionine + H2O <=> Selenohomocysteine + Ammonia + Pyruvate (R04941, EC 4.4.1.13). Catalysed by cysteine-S-conjugate beta-lyase: FA592_01600.
- Selenohomocysteine <=> L-Selenomethionine. Selenohomocysteine + 5-Methyltetrahydropteroyltri-L-glutamate <=> L-Selenomethionine + Tetrahydropteroyltri-L-glutamate (R09365, EC 2.1.1.13, 2.1.1.14). Catalysed by 5-methyltetrahydrofolate--homocysteine methyltransferase: metH; 5-methyltetrahydropteroyltriglutamate--homocysteine methyltransferase: metE.
- L-Selenomethionine <=> Selenomethionyl-tRNA(Met). ATP + L-Selenomethionine + tRNA(Met) <=> AMP + Diphosphate + Selenomethionyl-tRNA(Met) (R04773, EC 6.1.1.10). Catalysed by methionyl-tRNA synthetase: metG (FA592_11070).
- 2',3'-Cyclic GMP <=> Guanosine 3'-phosphate. 2',3'-Cyclic GMP + H2O <=> Guanosine 3'-phosphate (R05135, EC 3.1.4.16). Catalysed by 2',3'-cyclic-nucleotide 2'-phosphodiesterase: FA592_02485.
- Guanosine 3'-phosphate <=> Guanosine. Guanosine 3'-phosphate + H2O <=> Guanosine + Orthophosphate (R02148, EC 3.1.3.6). Catalysed by 5'/3'-nucleotidase: surE.
- trans-3-Chloroacrylic acid <=> trans-3-Chloroallyl aldehyde. trans-3-Chloroallyl aldehyde + H2O <=> trans-3-Chloroacrylic acid + 2 H+ (R05237, EC 1.2.1.3). Catalysed by aldehyde dehydrogenase (NAD+): FA592_08015.
- cis-3-Chloroacrylic acid <=> cis-3-Chloroallyl aldehyde. cis-3-Chloroallyl aldehyde + H2O <=> cis-3-Chloroacrylic acid + 2 H+ (R05238, EC 1.2.1.3). Catalysed by aldehyde dehydrogenase (NAD+): FA592_08015.
- Chloroacetic acid <=> Chloroacetaldehyde. Chloroacetaldehyde + NAD+ + H2O <=> Chloroacetic acid + NADH + H+ (R05286, EC 1.2.1.3). Catalysed by aldehyde dehydrogenase (NAD+): FA592_08015.
- Tetrachloroethene <=> Trichloroethene. Tetrachloroethene + 2 H+ <=> Trichloroethene + Hydrochloric acid (R05499, EC 1.21.99.5). Catalysed by tetrachloroethene reductive dehalogenase: FA592_00015, FA592_00070, FA592_13750; tetrachloroethene reductive dehalogenase membrane anchor: FA592_00020, FA592_00075, FA592_13755.
- Trichloroethene <=> trans-1,2-Dichloroethene. Trichloroethene + 2 H+ <=> trans-1,2-Dichloroethene + Hydrochloric acid (R05500, EC 1.21.99.5). Catalysed by tetrachloroethene reductive dehalogenase: FA592_00015, FA592_00070, FA592_13750; tetrachloroethene reductive dehalogenase membrane anchor: FA592_00020, FA592_00075, FA592_13755.
- Trichloroethene <=> cis-1,2-Dichloroethene. Trichloroethene + 2 H+ <=> cis-1,2-Dichloroethene + Hydrochloric acid (R05501, EC 1.21.99.5). Catalysed by tetrachloroethene reductive dehalogenase: FA592_00015, FA592_00070, FA592_13750; tetrachloroethene reductive dehalogenase membrane anchor: FA592_00020, FA592_00075, FA592_13755.
- Cobalt-precorrin 3 <=> Cobalt-precorrin 4. Cobalt-precorrin 3 + S-Adenosyl-L-methionine <=> Cobalt-precorrin 4 + S-Adenosyl-L-homocysteine (R05809, EC 2.1.1.131). Catalysed by precorrin-3B C17-methyltransferase / cobalt-factor III methyltransferase: cobJ.
- 1-(1-Alkenyl)-sn-glycero-3-phosphoethanolamine <=> O-1-Alk-1-enyl-2-acyl-sn-glycero-3-phosphoethanolamine. O-1-Alk-1-enyl-2-acyl-sn-glycero-3-phosphoethanolamine + H2O <=> 1-(1-Alkenyl)-sn-glycero-3-phosphoethanolamine + Carboxylate (R07379, EC 3.1.1.4). Catalysed by phospholipase A1/A2: FA592_07000.
- L-Allothreonine <=> L-2-Amino-3-oxobutanoic acid. L-Allothreonine + NADP+ <=> L-2-Amino-3-oxobutanoic acid + NADPH + H+ (R10851, EC 1.1.1.381). Catalysed by 3-hydroxy acid dehydrogenase / malonic semialdehyde reductase: FA592_09150.
- (S)-2-Aminobutanoate <=> 2-Oxobutanoate. (S)-2-Aminobutanoate + 2-Oxoglutarate <=> 2-Oxobutanoate + L-Glutamate (R10991, EC 2.6.1.42). Catalysed by branched-chain amino acid aminotransferase: FA592_08155.
- H. pylori KDO2-lipid IVA <=> Stearoyl-KDO2-lipid IVA. Octadecanoyl-[acyl-carrier protein] + H. pylori KDO2-lipid IVA <=> Stearoyl-KDO2-lipid IVA + Acyl-carrier protein (R12193, EC 2.3.1.-). Catalysed by Kdo2-lipid IVA lauroyltransferase/acyltransferase: FA592_03855.
- Acyl-[acyl-carrier protein] <=> Acyl phosphate. Acyl-[acyl-carrier protein] + Orthophosphate <=> Acyl phosphate + Acyl-carrier protein (R12240, EC 2.3.1.274). Catalysed by phosphate acyltransferase: plsX (FA592_08385).

## Other genes on the map
- ccoN (FA592_04635): cytochrome c oxidase cbb3-type subunit I [K00404; EC 7.1.1.9]
- ccoO (FA592_04630): cytochrome c oxidase cbb3-type subunit II [K00405]
- FA592_04620: c-type cytochrome [K00406]
- petA (FA592_11415): ubiquinol-cytochrome c reductase iron-sulfur subunit [K00411; EC 7.1.1.8]
- FA592_11420: cytochrome bc complex cytochrome b subunit [K00412]
- atpA (FA592_10160): F-type H+/Na+-transporting ATPase subunit alpha [K02111; EC 7.1.2.2, 7.2.2.1]
- atpD (FA592_10170): F-type H+/Na+-transporting ATPase subunit beta [K02112; EC 7.1.2.2, 7.2.2.1]
- FA592_10155: F0F1 ATP synthase subunit delta [K02113]
- FA592_10165: F0F1 ATP synthase subunit gamma [K02115]
- waaC (FA592_03850): lipopolysaccharide heptosyltransferase I [K02841; EC 2.4.99.23]
- waaF (FA592_03880): lipopolysaccharide heptosyltransferase II [K02843; EC 2.4.99.24]
- FA592_02750: PBP1A family penicillin-binding protein [K05366; EC 2.4.99.28, 3.4.16.4]
- mrdA (FA592_11050): penicillin-binding protein 2 [K05515; EC 3.4.16.4]
- FA592_03465: D-alanyl-D-alanine carboxypeptidase [K07258; EC 3.4.16.4]
- FA592_06880: D-alanyl-D-alanine carboxypeptidase family protein [K07260; EC 3.4.17.14]
- FA592_03910: c-type cytochrome [K08738]

## Modules complete in this genome
- Valine/isoleucine biosynthesis, pyruvate => valine / 2-oxobutanoate => isoleucine (M00019)
- Cysteine biosynthesis, serine => cysteine (M00021)
- Shikimate pathway, phosphoenolpyruvate + erythrose-4P => chorismate (M00022)
- Tryptophan biosynthesis, chorismate => tryptophan (M00023)
- Histidine biosynthesis, PRPP => histidine (M00026)
- Ornithine biosynthesis, glutamate => ornithine (M00028)
- Adenine ribonucleotide biosynthesis, IMP => ADP,ATP (M00049)
- Guanine ribonucleotide biosynthesis, IMP => GDP,GTP (M00050)
- Cytochrome c oxidase, cbb3-type (M00156)
- Deoxyribonucleotide biosynthesis, ADP/GDP/CDP/UDP => dATP/dGTP/dCTP/dUTP (M00053)
- beta-Oxidation, acyl-CoA synthesis (M00086)
- CMP-KDO biosynthesis, ribulose-5P => CMP-KDO (M00063)
- ADP-LDmanHep biosynthesis, sedoheptulose-7P => ADP-LDmanHep (M00064)
- NADH:quinone oxidoreductase, prokaryotes (M00144)
- Citrate cycle, first carbon oxidation, oxaloacetate => 2-oxoglutarate (M00010)
- Glycolysis, core module involving three-carbon compounds (M00002)
- Gluconeogenesis, oxaloacetate => fructose-6P (M00003)
- PRPP biosynthesis, ribose-5P => PRPP (M00005)
- Pantothenate biosynthesis, valine/L-aspartate => pantothenate (M00119)
- Pentose phosphate pathway, non-oxidative phase, fructose-6P => ribose-5P (M00007)
- Proline biosynthesis, glutamate => proline (M00015)
- Lysine biosynthesis, succinyl-DAP pathway, aspartate => lysine (M00016)
- Coenzyme A biosynthesis, pantothenate => CoA (M00120)
- Heme biosynthesis, plants and bacteria, glutamate => heme (M00121)
- Biotin biosynthesis, pimeloyl-ACP/CoA => biotin (M00123)
- Cytochrome bc1 complex respiratory unit (M00151)
- Dissimilatory nitrate reduction, nitrate => ammonia (M00530)
- Isoleucine biosynthesis, threonine => 2-oxobutanoate => isoleucine (M00570)
- F-type ATPase, prokaryotes and chloroplasts (M00157)
- Phosphate acetyltransferase-acetate kinase pathway, acetyl-CoA => acetate (M00579)
- Leucine biosynthesis, 2-oxoisovalerate => 2-oxoisocaproate (M00432)
- Fatty acid biosynthesis, elongation (M00083)
- Pyruvate oxidation, pyruvate => acetyl-CoA (M00307)
- Phosphatidylethanolamine (PE) biosynthesis, PA => PS => PE (M00093)
- Nitrogen fixation, nitrogen => ammonia (M00175)
- Arginine biosynthesis, ornithine => arginine (M00844)
- dTDP-L-Rha biosynthesis, Glc-1P => dTDP-L-Rha (M00793)
- UDP-GlcNAc biosynthesis, prokaryotes, Fru-6P => UDP-GlcNAc (M00909)
- Thiamine salvage pathway, HMP/HET => TMP (M00899)
- UDP-MurNAc biosynthesis, Fru-6P => UDP-MurNAc (M00995)
- GDP-6-deoxy-Tal biosynthesis, GDP-Man => GDP-6-deoxy-Tal (M01019)
